Citrate cycle (TCA cycle) in Synechococcus sp. RCC307
Subsystem of KBase model GCF_000063525.1, a genome-scale metabolic model of Synechococcus sp. RCC307. It holds 6 reactions and 4 genes.
The model file names no subsystems; reactions are grouped by the subsystem or pathway that their identifiers have in BiGG, VMH, KEGG or MetaCyc, so a group may be only a fragment of its pathway.

reaction | equation | compartment | EC | gene rule | PMID
rxn00799_c0: (S)-malate hydro-lyase (fumarate-forming) | L-Malate <-> H2O + Fumarate | cytosol | 4.2.1.2 | SYNRCC307_RS09215 | -
rxn01387_c0: Isocitrate:NADP+ oxidoreductase (decarboxylating) | NADP + Isocitrate <-> NADPH + H+ + Oxalosuccinate | cytosol | 1.1.1.42 | SYNRCC307_RS00760 | -
rxn00199_c0: oxalosuccinate carboxy-lyase (2-oxoglutarate-forming) | H+ + Oxalosuccinate -> CO2 + 2-Oxoglutarate | cytosol | 1.1.1.42, 4.1.1.- | SYNRCC307_RS00760 | -
rxn01388_c0: isocitrate hydro-lyase (cis-aconitate-forming) | Isocitrate <-> H2O + cis-Aconitate | cytosol | 4.2.1.3 | SYNRCC307_RS11985 | -
rxn00974_c0: citrate hydro-lyase (cis-aconitate-forming) | Citrate <-> H2O + cis-Aconitate | cytosol | 4.2.1.3, 4.2.1.4 | SYNRCC307_RS11985 | -
rxn00256_c0: acetyl-CoA:oxaloacetate C-acetyltransferase (thioester-hydrolysing) | H2O + Acetyl-CoA + Oxaloacetate -> CoA + H+ + Citrate | cytosol | 2.3.3.1, 2.3.3.16, 2.3.3.3 | SYNRCC307_RS10855 | -